679190.3 (emmamglass/bacterialvaginosis_interactions): Phenylalanine, tyrosine and tryptophan biosynthesis
Organism: Hoylesella buccalis ATCC 35310
16 reactions and 14 genes.
The model file names no subsystems; reactions are grouped by the subsystem or pathway that their identifiers have in BiGG, VMH, KEGG or MetaCyc, so a group may be only a fragment of its pathway.
Gene identifiers with a prefix, such as peo:AS203_05240, appear to be sequence matches in KEGG and can belong to other species.

- Shikimate + NADP ⇌ NADPH + H+ + 3-Dehydroshikimate in the cytosol. Shikimate 5-Dehydrogenase (EC 1.1.1.25, 1.1.1.282), encoded by peo:AS203_05240 or ptp:RCA23_c30470.
- 5-Dehydroquinate ⇌ 3-Dehydroshikimate + H2O in the cytosol. 3-DEHYDROQUINATE-DEHYDRATASE-RXN (EC 4.2.1.10), encoded by pru:PRU_2289.
- ATP + Shikimate ⇌ ADP + H+ + 3-phosphoshikimate in the cytosol. ATP:shikimate 3-phosphotransferase (EC 2.7.1.71), encoded by pdt:Prede_0027.
- Phosphoenolpyruvate + 3-phosphoshikimate → Phosphate + 5-O--1-Carboxyvinyl-3-phosphoshikimate in the cytosol. 3-Phosphoshikimate 1-Carboxyvinyltransferase (EC 2.5.1.19), encoded by emg:BBD33_02220 or peo:AS203_09070.
- 5-O--1-Carboxyvinyl-3-phosphoshikimate → Phosphate + Chorismate in the cytosol. Chorismate Synthase (EC 4.2.3.5), encoded by poc:NCTC13071_02756.
- L-Glutamine + Chorismate → Anthranilate + Pyruvate + L-Glutamate + H+ in the cytosol. ANS (EC 4.1.3.27), encoded by pru:PRU_1456.
- Anthranilate + PRPP → PPi + H+ + N-5-phosphoribosyl-anthranilate in the cytosol. ANPRT (EC 2.4.2.18), encoded by daa:AKL17_1428.
- N-5-phosphoribosyl-anthranilate ⇌ 1-(2-carboxyphenylamino)-1-deoxyribulose 5-phosphate in the cytosol. Pra Isomerase (EC 5.3.1.24), encoded by pdt:Prede_2065.
- 1-(2-carboxyphenylamino)-1-deoxyribulose 5-phosphate + H+ → H2O + CO2 + Indoleglycerol phosphate in the cytosol. 1-(2-Carboxyphenylamino)-1-Deoxy-D-Ribulose-5-Phosphate Carboxy-Lyase(Cyclizing) (EC 4.1.1.48), no gene assigned.
- Indoleglycerol phosphate ⇌ indol + Glyceraldehyde3-phosphate in the cytosol. (1S,2R)-1-C-(Indol-3-Yl)Glycerol 3-Phosphate D-Glyceraldehyde-3-Phosphate-Lyase (EC 4.1.2.8, 4.2.1.20), encoded by alq:C7Y71_008430.
- L-Serine + indol → L-Tryptophan + H2O in the cytosol. L-Serine hydro-lyase (adding indoleglycerol-phosphate) (EC 4.2.1.122, 4.2.1.20), encoded by alq:C7Y71_008430.
- NH3 + Chorismate → H2O + Pyruvate + H+ + Anthranilate in the cytosol. Chorismate Pyruvate-Lyase (Amino-Accepting; Anthranilate-Forming) (EC 4.1.3.27), encoded by pru:PRU_1456.
- Chorismate → Prephenate in the cytosol. Chorismate Mutase (EC 5.4.99.5), encoded by pru:PRU_1172 or pdn:HMPREF9137_1472.
- NAD + Prephenate → NADH + CO2 + p-hydroxyphenylpyruvate in the cytosol. Prephenate Dehydrogenase (EC 1.3.1.12), encoded by pdn:HMPREF9137_1472.
- H2O + Phosphoenolpyruvate + D-Erythrose4-phosphate → Phosphate + DAHP in the cytosol. 2-Deoxy-D-Arabino-Heptulosonate 7-Phosphate Synthetase, Mitochondrial (EC 2.5.1.54, 4.1.2.15), no gene assigned.
- DAHP → Phosphate + 5-Dehydroquinate in the cytosol. 3-Dehydroquinate-Synthase-Rxn.D (EC 4.2.3.4), encoded by poc:NCTC13071_01460.

Genes: poc:NCTC13071_02756, pru:PRU_2289, emg:BBD33_02220, peo:AS203_09070, pru:PRU_1456, alq:C7Y71_008430, pdt:Prede_2065, daa:AKL17_1428, peo:AS203_05240, ptp:RCA23_c30470, pru:PRU_1172, pdn:HMPREF9137_1472, poc:NCTC13071_01460, pdt:Prede_0027